One subsystem of Oleispira_sp_MAG_01_testmultiplegenomes (TheMEMOLab/SalmonMicrobialGenomeAtlas_SMGA), a genome-scale metabolic model of an organism or community that the file does not name: 8 reactions and 4 genes.

reaction | equation | compartment | EC | gene rule | PMID
4-amino-2-methyl-5-phosphomethylpyrimidine synthetase | 5-amino-1-(5-phospho-D-ribosyl)imidazole + H2O + NAD+ -> 4-Amino-2-methyl-5-phosphomethylpyrimidine + 2 Formate + 3 H+ + NADH | cytosol | - | Oleispira_sp._MAG_01__testmultiplegenomes.RAST.CDS.1056 | -
phosphomethylpyrimidine kinase | 4-Amino-2-methyl-5-phosphomethylpyrimidine + ATP -> 2-Methyl-4-amino-5-hydroxymethylpyrimidine diphosphate + ADP | cytosol | 2.7.4.7 | Oleispira_sp._MAG_01__testmultiplegenomes.RAST.CDS.1060 | -
4-amino-2-methyl-5-phosphomethylpyrimidine synthetase | 5-amino-1-(5-phospho-D-ribosyl)imidazole + S-Adenosyl-L-methionine -> 4-Amino-2-methyl-5-phosphomethylpyrimidine + carbon monoxide + 5-Deoxyadenosine + Formate + 2 H+ + L-methionine | cytosol | - | Oleispira_sp._MAG_01__testmultiplegenomes.RAST.CDS.1056 | -
Glycine oxidase | Glycine + O2 -> Hydrogen peroxide + Iminoglycine | cytosol | - | Oleispira_sp._MAG_01__testmultiplegenomes.RAST.CDS.1057 | -
Glycine oxidase | Glycine + H2O + O2 -> glyoxylate + Hydrogen peroxide + Ammonium | cytosol | 1.4.3.19, 1.4.3.3 | Oleispira_sp._MAG_01__testmultiplegenomes.RAST.CDS.1057 | -
hydroxymethylpyrimidine kinase (ATP) | 4-Amino-5-hydroxymethyl-2-methylpyrimidine + ATP -> 4-Amino-2-methyl-5-phosphomethylpyrimidine + ADP + H+ | cytosol | 2.7.1.49 | Oleispira_sp._MAG_01__testmultiplegenomes.RAST.CDS.1060 | -
Thiamin Pyrophosphokinase (Ec 2.7.6.2) | ATP + Thiamin -> AMP + H+ + Thiamine diphosphate | cytosol | 2.7.6.2 | - | -
thiamine-phosphate kinase | ATP + Thiamin monophosphate -> ADP + Thiamine diphosphate | cytosol | 2.7.4.16 | Oleispira_sp._MAG_01__testmultiplegenomes.RAST.CDS.1112 | -

Subsystem: Thiamine metabolism